B_xylanisolvens (behzadk/ParaGEM): Histidine metabolism
Organism: an organism or community that the file does not name
15 reactions and 14 genes.
The model file names no subsystems; reactions are grouped by the subsystem or pathway that their identifiers have in BiGG, VMH, KEGG or MetaCyc, so a group may be only a fragment of its pathway.

1. Allantoate amidinohydrolase  reversible, EC 3.5.3.4
   Allantoate + H2O <-> (-)-Ureidoglycolate + Urea  (cytosol)

2. N-Formyl-L-glutamate amidohydrolase, EC 3.5.1.68
   H2O + N-Formyl-L-glutamate -> Formate + L-Glutamate + 2 H+  (cytosol)

3. Histidinol-phosphate transaminase, EC 2.6.1.9
   L-Glutamate + 3-(Imidazol-4-yl)-2-oxopropyl phosphate -> 2-Oxoglutarate + L-Histidinol phosphate  (cytosol)
   Genes: EIY85312_1 or EIY87505_1

4. Histidinol-phosphatase, EC 3.1.3.15
   H2O + L-Histidinol phosphate -> L-Histidinol + Phosphate  (cytosol)
   Genes: EIY84550_1 or EIY86378_1 or EIY87506_1

5. Histidinol dehydrogenase, EC 1.1.1.23
   H2O + L-Histidinol + 2 NAD+ -> 3 H+ + L-Histidine + 2 NADH  (cytosol)
   Genes: EIY87504_1

6. Histidase r, EC 4.3.1.3
   L-Histidine -> Ammonium + Urocanate  (cytosol)
   Genes: EIY86245_1

7. Urocanase, EC 4.2.1.49
   H2O + Urocanate -> 4-Imidazolone-5-propanoate  (cytosol)
   Genes: EIY86249_1

8. Imidazolonepropionase, EC 3.5.2.7
   H2O + 4-Imidazolone-5-propanoate -> H+ + N-Formimidoyl-L-glutamate  (cytosol)
   Genes: EIY86247_1

9. Phosphoribosylpyrophosphate synthetase, EC 2.7.6.1
   ATP + Alpha-D-Ribose 5-phosphate <-> AMP + H+ + 5-Phospho-alpha-D-ribose 1-diphosphate  (cytosol)
   Genes: EIY86867_1

10. ATP phosphoribosyltransferase, EC 2.4.2.17
   ATP + 5-Phospho-alpha-D-ribose 1-diphosphate -> Diphosphate + 1-(5-Phosphoribosyl)-ATP  (cytosol)
   Genes: EIY87503_1

11. Phosphoribosyl-ATP pyrophosphatase, EC 3.6.1.31
   H2O + 1-(5-Phosphoribosyl)-ATP -> H+ + Diphosphate + 1-(5-Phosphoribosyl)-AMP  (cytosol)
   Genes: EIY84587_1

12. Phosphoribosyl-AMP cyclohydrolase, EC 3.5.4.19
   H2O + 1-(5-Phosphoribosyl)-AMP -> 1-(5-Phosphoribosyl)-5-[(5-phosphoribosylamino)methylideneamino]imidazole-4-carboxamide  (cytosol)
   Genes: EIY84587_1

13. 1-(5-phosphoribosyl)-5-[(5-phosphoribosylamino)methylideneamino)imidazole-4-carboxamide isomerase, EC 5.3.1.16
   1-(5-Phosphoribosyl)-5-[(5-phosphoribosylamino)methylideneamino]imidazole-4-carboxamide <-> 5-[(5-phospho-1-deoxyribulos-1-ylamino)methylideneamino]-1-(5-phosphoribosyl)imidazole-4-carboxamide  (cytosol)
   Genes: EIY84589_1

14. Imidazole-glycerol-3-phosphate synthase, EC 4.1.3.-
   L-Glutamine + 5-[(5-phospho-1-deoxyribulos-1-ylamino)methylideneamino]-1-(5-phosphoribosyl)imidazole-4-carboxamide -> 5-Amino-1-(5-Phospho-D-ribosyl)imidazole-4-carboxamide + D-erythro-1-(Imidazol-4-yl)glycerol 3-phosphate + L-Glutamate + H+  (cytosol)
   Genes: EIY84588_1

15. Imidazoleglycerol-phosphate dehydratase, EC 4.2.1.19
   D-erythro-1-(Imidazol-4-yl)glycerol 3-phosphate -> H2O + 3-(Imidazol-4-yl)-2-oxopropyl phosphate  (cytosol)
   Genes: EIY87506_1

Genes: EIY87503_1, EIY86245_1, EIY87504_1, EIY84550_1, EIY86378_1, EIY87506_1, EIY85312_1, EIY87505_1, EIY84588_1, EIY86247_1, EIY84587_1, EIY84589_1, EIY86867_1, EIY86249_1